M_xanthus_model_V3_hdca (BondonMickael/M_xanthus-E_coli-Predation): genome-scale metabolic model of an organism or community that the file does not name
File M_xanthus_model_V3_hdca.xml in the GitHub repository BondonMickael/M_xanthus-E_coli-Predation.

The model has 1339 reactions, 1224 metabolites and 1188 genes. Metabolites by compartment: cytosol 1138, extracellular space 86.
The model file names no subsystems; reactions are grouped by the subsystem or pathway that their identifiers have in BiGG, VMH, KEGG or MetaCyc, so a group may be only a fragment of its pathway.

Subsystems (reactions, genes):
- Reactions with no subsystem: 164, 208
- Glycerophospholipid metabolism: 97, 25
- Exchange and demand reactions: 88, 0
- Purine metabolism: 69, 85
- Pyrimidine metabolism: 64, 43
- Transport: 45, 77
- Fatty acid biosynthesis: 37, 40
- Arginine and proline metabolism: 28, 66
- Transport, Inner Membrane: 28, 31
- Glycine, serine and threonine metabolism: 26, 49
- Valine, leucine and isoleucine degradation: 25, 32
- Porphyrin and chlorophyll metabolism: 24, 14
- Cysteine and methionine metabolism: 22, 37
- Glycolysis / Gluconeogenesis: 21, 40
- Folate biosynthesis: 19, 17
- Fatty acid elongation: 19, 16
- Nicotinate and nicotinamide metabolism: 18, 28
- Phenylalanine, tyrosine and tryptophan biosynthesis: 18, 24
- Alanine, aspartate and glutamate metabolism: 17, 88
- Fatty Acid Degradation: 15, 34
- Lysine biosynthesis: 15, 14
- Pentose phosphate pathway: 15, 15
- Ubiquinone and other terpenoid-quinone biosynthesis: 15, 22
- Histidine metabolism: 14, 14
- Lipopolysaccharide biosynthesis: 14, 19
- Citrate cycle (TCA cycle): 12, 11
- Pantothenate and CoA biosynthesis: 12, 10
- Riboflavin metabolism: 11, 7
- Terpenoid backbone biosynthesis: 10, 8
- Thiamine metabolism: 10, 9
- One carbon pool by folate: 10, 15
- Amino sugar and nucleotide sugar metabolism: 10, 8
- Transport, Outer Membrane Porin: 10, 6
- Transport, extracellular: 9, 8
- Peptidoglycan biosynthesis: 8, 5
- Fructose and mannose metabolism: 8, 9
- Vitamin B6 metabolism: 8, 5
- Methane metabolism: 8, 9
- Alternate Carbon Metabolism: 8, 8
- Murein Recycling: 8, 5
- Cell Envelope Biosynthesis: 8, 10
- Pyruvate metabolism: 8, 9
- biotin biosynthesis I: 8, 15
- Streptomycin biosynthesis: 7, 8
- Glyoxylate and dicarboxylate metabolism: 7, 15
- Galactose metabolism: 7, 11
- Oxidative Phosphorylation: 7, 10
- Phenylalanine metabolism: 7, 28
- Starch and sucrose metabolism: 7, 8
- Glutathione metabolism: 6, 14
- Tyrosine metabolism: 6, 6
- Tryptophan metabolism: 6, 5
- Inorganic Ion Transport and Metabolism: 6, 62
- Biotin metabolism: 6, 4
- Valine, leucine and isoleucine biosynthesis: 6, 3
- molybdenum cofactor biosynthesis: 6, 7
- Lipid Metabolism: 5, 2
- Carotenoid biosynthesis: 5, 3
- Cofactor and Prosthetic Group Biosynthesis: 5, 2
- Lysine degradation: 5, 9
- Sulfur metabolism: 5, 12
- Pentose and glucuronate interconversions: 4, 4
- beta-Alanine metabolism: 4, 10
- Propanoate metabolism: 4, 13
- Synthesis and degradation of ketone bodies: 4, 7
- Glycerolipid metabolism: 4, 18
- Benzoate degradation: 3, 7
- Amino Acid Metabolism: 3, 5
- Cysteine Metabolism: 3, 5
- superpathway of chorismate metabolism: 3, 3
- Nitrogen metabolism: 3, 3
- Inositol phosphate metabolism: 3, 2
- D-Glutamine and D-glutamate metabolism: 3, 3
- staphyloxanthin biosynthesis: 3, 1
- Biosynthesis of siderophore group nonribosomal peptides: 2, 2
- Lipids: 2, 12
- Methionine Metabolism: 2, 3
- Purine and Pyrimidine Biosynthesis: 2, 2
- Carbon fixation in photosynthetic organisms: 2, 2
- Murein Biosynthesis: 2, 2
- Butanoate metabolism: 2, 10
- Citric Acid Cycle: 2, 5
- Respiration: 2, 1
- Geraniol degradation: 2, 2
- adenosylcobalamin biosynthesis II (aerobic): 2, 1
- D-Alanine metabolism: 2, 3
- Transport, Mitochondrial: 2, 2
- aerobic respiration I (cytochrome c): 2, 11
- long-chain fatty acid activation: 2, 9
- Nucleotide Salvage Pathway: 2, 1
- thiazole biosynthesis II (aerobic bacteria): 2, 2
- bis(guanylyl molybdenum cofactor) biosynthesis: 2, 1
- Threonine and Lysine Metabolism: 1, 1
- superpathway of (Kdo)2-lipid A biosynthesis: 1, 1
- (aminomethyl)phosphonate degradation: 1, 3
- Valine, leucine, and isoleucine metabolism: 1, 1
- Transport, Outer Membrane: 1, 1
- Transport, Nuclear: 1, 2
- sporopollenin precursors biosynthesis: 1, 1
- Selenoamino acid metabolism: 1, 1
- poly(ribitol phosphate) wall teichoic acid biosynthesis I (B. subtilis): 1, 1
- Cyanoamino acid metabolism: 1, 1
- Steroid hormone biosynthesis: 1, 4
- L-lysine biosynthesis I: 1, 1
- Teichoic acid biosynthesis: 1, 1
- superpathway of phospholipid biosynthesis I (bacteria): 1, 1
- Peptidoglycan Metabolism: 1, 1
- superoxide radicals degradation: 1, 2
- choline-O-sulfate degradation: 1, 1
- Oxidoreduction of electron transfer metabolites: 1, 14
- rubber biosynthesis: 1, 1
- Lipid A-core biosynthesis (E. coli K-12): 1, 1
- glycerol degradation V: 1, 1
- formaldehyde oxidation II (glutathione-dependent): 1, 1
- heterolactic fermentation: 1, 1
- superpathway of methylglyoxal degradation: 1, 1
- vancomycin resistance I: 1, 1
- Biosynthesis of unsaturated fatty acids: 1, 1
- ophiobolin F biosynthesis: 1, 1
- enterobacterial common antigen biosynthesis: 1, 2
- pyruvate fermentation to hexanol (engineered): 1, 3
- Methionine and cysteine metabolism: 1, 1
- Carbon fixation pathways in prokaryotes: 1, 5
- Carbohydrates and related molecules: 1, 1
- trehalose biosynthesis I: 1, 1
- Nucleotide Metabolism: 1, 1
- arsenic detoxification (mammals): 1, 1
- Aminobenzoate degradation: 1, 2
- superpathway of histidine, purine, and pyrimidine biosynthesis: 1, 1
- 9-decynoate biosynthesis: 1, 5
- Cofactor and Prosthetic Group Metabolism: 1, 1
- muropeptide degradation: 1, 1
- sedoheptulose bisphosphate bypass: 1, 2
- Alternate Carbon: 1, 1
- pentose phosphate pathway (oxidative branch) I: 1, 1
- Fatty acid activation: 1, 9
- aminopropanol phosphate biosynthesis II: 1, 1
- ROS Detoxification: 1, 2
- Sphingolipid metabolism: 1, 1
- cytidylyl molybdenum cofactor biosynthesis: 1, 1
- pyruvate fermentation to acetate and lactate I: 1, 5
- S-methyl-5'-thioadenosine degradation III: 1, 1
- ATP biosynthesis: 1, 9
- thiamine diphosphate biosynthesis I (E. coli): 1, 1
- biotin biosynthesis II: 1, 1
- guanylyl molybdenum cofactor biosynthesis: 1, 1
- assimilatory sulfate reduction III: 1, 1
- lipoate biosynthesis and incorporation III (Bacillus): 1, 1
- Entner-Doudoroff pathway III (semi-phosphorylative): 1, 7
- thioredoxin pathway: 1, 3
- glycogen degradation I: 1, 1
- Transport, Endoplasmic Reticular: 1, 0
- Cofactor biosynthesis: Thiamine (B1): 1, 0
- iron reduction and absorption: 1, 0
- Toluene degradation: 1, 0
- Cofactor and Prosthetic Group Biosynthesis, Thiamine Metabolism: 1, 0
- Intracellular demand: 1, 0
- L-valine degradation I: 1, 3
- Transport, Peroxisomal: 1, 1

Biomass reaction GramNegativeBiomass: 0.00160004 10-Formyltetrahydrofolate + 0.00160004 2-Demethylmenaquinone 8 + 0.00160004 5-Methyltetrahydrofolate + 0.00160004 ACP + 0.00160004 Fe2+ + 0.00160004 fe3 + 0.544167 Protein + 0.0320793 Peptidoglycan polymer (n subunits) + 0.191167 mRNA + 0.0248035 Stearoylcardiolipin (B. subtilis) + 0.00160004 Calomide + 0.00160004 S-Adenosyl-L-methionine + 40 ATP + 0.00160004 Ca2+ + 0.00160004 Cl- + 0.00160004 CoA + 0.00160004 Co2+ + 0.00160004 Cu2+ + 0.0121667 DNA + 0.00160004 FAD + 0.00160004 GSH + 40 H2O + 0.00160004 K+ + 0.0320793 Lauroyl-KDO2-lipid IV(A) + 0.00160004 Mg + 0.00160004 Mn2+ + 0.00160004 Menaquinone 8 + 0.00160004 NAD + 0.00160004 NADP + 0.0248035 phosphatidylethanolamine dioctadecanoyl + 0.0248035 Phosphatidylglycerol dioctadecanoyl + 0.00160004 Heme + 0.00160004 Putrescine + 0.00160004 Pyridoxal phosphate + 0.00160004 Ubiquinone-8 + 0.00160004 Riboflavin + 0.00160004 Siroheme + 0.00160004 Sulfate + 0.00160004 Spermidine + 0.00160004 Tetrahydrofolate + 0.00160004 TPP + 0.0320793 Bactoprenyl diphosphate + 0.00160004 Zn2+ => Biomass + 0.0320793 Peptidoglycan polymer (n-1 subunits) + 40 ADP + 0.00160004 apo-ACP + 0.00160004 Cobinamide + 0.00160004 Dimethylbenzimidazole + 39.0107 H+ + 39.9984 Phosphate